One subsystem of Pantoea.dispersa_10_model (LanCong07/maize), a genome-scale metabolic model of Pantoea dispersa: 2 reactions.
The model file names no subsystems; reactions are grouped by the subsystem or pathway that their identifiers have in BiGG, VMH, KEGG or MetaCyc, so a group may be only a fragment of its pathway.

Boundary reactions, cytosol, both ways: Nitrite.

Boundary reactions, cytosol, enters the system: Zinc.

Subsystem: Channel-type facilitator